One subsystem of EMBL GEMs Tyzzerella nexilis DSM 1787, a genome-scale metabolic model of Tyzzerella nexilis DSM 1787: 6 reactions and 1 gene.
The model file names no subsystems; reactions are grouped by the subsystem or pathway that their identifiers have in BiGG, VMH, KEGG or MetaCyc, so a group may be only a fragment of its pathway.

- CoA + 4 H+ + O-Succinylbenzoyl-CoA <=> Succinyl-CoA + Benzoyl-CoA in the cytosol. Benzoylsuccinyl-CoA thiolase, no gene assigned.
- 4 H+ + Succinyl-CoA + Benzoate <=> Succinate + Benzoyl-CoA in the cytosol. Succinyl:benzoate CoA transferase, no gene assigned.
- H2O + NAD+ + Benzaldehyde => 2 H+ + NADH + Benzoate in the cytosol. Benzaldehyde dehydrogenase (EC 1.2.1.29), encoded by WP_004612598.1.
- H2O + NAD+ + 4-Hydroxybenzaldehyde => 4-Hydroxybenzoate + 2 H+ + NADH in the cytosol. VNDH 2 (EC 1.2.1.64), encoded by WP_004612598.1.
- 4-Hydroxybenzoate + ATP + CoA => AMP + Diphosphate + 4 hydroxybenoyl CoA in the cytosol. 4-hydroxybenzoate--coenzyme A ligase (EC 6.2.1.27), no gene assigned.
- 6 H+ + 4 hydroxybenoyl CoA + Ferredoxin (reduced form 4:2) => H2O + Benzoyl-CoA + Ferredoxin (oxidized form 4:2) in the cytosol. 4-hydroxybenzoylCoA reducatse, no gene assigned.

Subsystem: Aromatic Compound degradation